Biosynthesis of amino acids - Flavobacterium psychrophilum JIP02/86
KEGG pathway fps01230
Organism: Flavobacterium psychrophilum JIP02/86 (Prokaryotes > Bacteria > Bacteroidota > Flavobacterium)
Derived from the reference map by orthology, which does not show that the pathway is active here.
Class: Pathway map

This map presents a modular architecture of the biosynthesis pathways of twenty amino acids, which may be viewed as consisting of the core part and its extensions. The core part is the KEGG module for conversion of three-carbon compounds from glyceraldehyde-3P to pyruvate, together with the pathways around serine and glycine. This KEGG module is the most conserved one in the KEGG MODULE database and is found in almost all the completely sequenced genomes. The extensions are the pathways containing the reaction modules RM001, RM033, RM032, and RM002 for biosynthesis of branched-chain amino acids (left) and basic amino acids (bottom), and the pathways for biosynthesis of histidine and aromatic amino acids (top right). It is interesting to note that the so-called essential amino acids that cannot be synthesized in human and other organisms generally appear in these extensions. Furthermore, the bottom extension of basic amino acids appears to be most divergent containing multiple pathways for lysine biosynthesis and multiple gene sets for arginine biosynthesis.

Valine/isoleucine biosynthesis, pyruvate => valine / 2-oxobutanoate => isoleucine (module M00019, complete in this genome):
1) Pyruvate => (S)-2-Acetolactate. (S)-2-Acetolactate + CO2 <=> 2 Pyruvate (R00226, EC 2.2.1.6). Catalysed by acetolactate synthase I/II/III large subunit: ilvB (FP0448); acetolactate synthase I/III small subunit: ilvH (FP0447).
2) (S)-2-Acetolactate <=> 3-Hydroxy-3-methyl-2-oxobutanoic acid (R05071, EC 1.1.1.86). Catalysed by ketol-acid reductoisomerase: ilvC (FP0446).
3) 3-Hydroxy-3-methyl-2-oxobutanoic acid => (R)-2,3-Dihydroxy-3-methylbutanoate. (R)-2,3-Dihydroxy-3-methylbutanoate + NADP+ <=> 3-Hydroxy-3-methyl-2-oxobutanoic acid + NADPH + H+ (R04440, EC 1.1.1.86). Catalysed by ketol-acid reductoisomerase: ilvC.
Alternative to steps 2-3: (S)-2-Acetolactate => (R)-2,3-Dihydroxy-3-methylbutanoate. (R)-2,3-Dihydroxy-3-methylbutanoate + NADP+ <=> (S)-2-Acetolactate + NADPH + H+ (R04439, EC 1.1.1.86). Catalysed by ketol-acid reductoisomerase: ilvC.
4) (R)-2,3-Dihydroxy-3-methylbutanoate => 3-Methyl-2-oxobutanoic acid. (R)-2,3-Dihydroxy-3-methylbutanoate <=> 3-Methyl-2-oxobutanoic acid + H2O (R04441, EC 4.2.1.9). Catalysed by dihydroxy-acid dehydratase: ilvD (FP0449).
5) 3-Methyl-2-oxobutanoic acid <=> L-Valine. L-Valine + 2-Oxoglutarate <=> 3-Methyl-2-oxobutanoic acid + L-Glutamate (R01214, EC 2.6.1.42). Catalysed by branched-chain amino acid aminotransferase: ilvE (FP0450), FP1741, FP2006.
6) New starting compound: 2-Oxobutanoate => (S)-2-Aceto-2-hydroxybutanoate. Pyruvate + 2-Oxobutanoate <=> (S)-2-Aceto-2-hydroxybutanoate + CO2 (R08648, EC 2.2.1.6). Catalysed by acetolactate synthase I/II/III large subunit: ilvB; acetolactate synthase I/III small subunit: ilvH.
7) (S)-2-Aceto-2-hydroxybutanoate <=> (R)-3-Hydroxy-3-methyl-2-oxopentanoate (R05069, EC 1.1.1.86). Catalysed by ketol-acid reductoisomerase: ilvC.
8) (R)-3-Hydroxy-3-methyl-2-oxopentanoate => (R)-2,3-Dihydroxy-3-methylpentanoate. (R)-2,3-Dihydroxy-3-methylpentanoate + NADP+ <=> (R)-3-Hydroxy-3-methyl-2-oxopentanoate + NADPH + H+ (R05068, EC 1.1.1.86). Catalysed by ketol-acid reductoisomerase: ilvC.
9) (R)-2,3-Dihydroxy-3-methylpentanoate => (S)-3-Methyl-2-oxopentanoic acid. (R)-2,3-Dihydroxy-3-methylpentanoate <=> (S)-3-Methyl-2-oxopentanoic acid + H2O (R05070, EC 4.2.1.9). Catalysed by dihydroxy-acid dehydratase: ilvD.
10) (S)-3-Methyl-2-oxopentanoic acid <=> L-Isoleucine. L-Isoleucine + 2-Oxoglutarate <=> (S)-3-Methyl-2-oxopentanoic acid + L-Glutamate (R02199, EC 2.6.1.42). Catalysed by branched-chain amino acid aminotransferase: ilvE, FP1741, FP2006.

Histidine biosynthesis, PRPP => histidine (module M00026, complete in this genome):
1) 5-Phospho-alpha-D-ribose 1-diphosphate => 1-(5-Phospho-D-ribosyl)-ATP. 1-(5-Phospho-D-ribosyl)-ATP + Diphosphate <=> ATP + 5-Phospho-alpha-D-ribose 1-diphosphate (R01071, EC 2.4.2.17). Catalysed by ATP phosphoribosyltransferase: hisG (FP0960).
2) 1-(5-Phospho-D-ribosyl)-ATP => Phosphoribosyl-AMP. 1-(5-Phospho-D-ribosyl)-ATP + H2O <=> Phosphoribosyl-AMP + Diphosphate (R04035, EC 3.6.1.31). Catalysed by phosphoribosyl-AMP cyclohydrolase / phosphoribosyl-ATP pyrophosphohydrolase: hisIE (FP0953).
3) Phosphoribosyl-AMP => 5-(5-Phospho-D-ribosylaminoformimino)-1-(5-phosphoribosyl)-imidazole-4-carboxamide. Phosphoribosyl-AMP + H2O <=> 5-(5-Phospho-D-ribosylaminoformimino)-1-(5-phosphoribosyl)-imidazole-4-carboxamide (R04037, EC 3.5.4.19). Catalysed by phosphoribosyl-AMP cyclohydrolase / phosphoribosyl-ATP pyrophosphohydrolase: hisIE.
4) 5-(5-Phospho-D-ribosylaminoformimino)-1-(5-phosphoribosyl)-imidazole-4-carboxamide <=> N-(5'-Phospho-D-1'-ribulosylformimino)-5-amino-1-(5''-phospho-D-ribosyl)-4-imidazolecarboxamide (R04640, EC 5.3.1.16). Catalysed by phosphoribosylformimino-5-aminoimidazole carboxamide ribotide isomerase: hisA (FP0955).
5) N-(5'-Phospho-D-1'-ribulosylformimino)-5-amino-1-(5''-phospho-D-ribosyl)-4-imidazolecarboxamide => D-erythro-1-(Imidazol-4-yl)glycerol 3-phosphate. N-(5'-Phospho-D-1'-ribulosylformimino)-5-amino-1-(5''-phospho-D-ribosyl)-4-imidazolecarboxamide + L-Glutamine <=> D-erythro-1-(Imidazol-4-yl)glycerol 3-phosphate + 1-(5'-Phosphoribosyl)-5-amino-4-imidazolecarboxamide + L-Glutamate (R04558, EC 4.3.2.10). Catalysed by imidazole glycerol-phosphate synthase subunit HisF: hisF (FP0954); imidazole glycerol-phosphate synthase subunit HisH: hisH (FP0956).
6) D-erythro-1-(Imidazol-4-yl)glycerol 3-phosphate => 3-(Imidazol-4-yl)-2-oxopropyl phosphate. D-erythro-1-(Imidazol-4-yl)glycerol 3-phosphate <=> 3-(Imidazol-4-yl)-2-oxopropyl phosphate + H2O (R03457, EC 4.2.1.19). Catalysed by imidazoleglycerol-phosphate dehydratase / histidinol-phosphatase: hisB (FP0957).
7) 3-(Imidazol-4-yl)-2-oxopropyl phosphate => L-Histidinol phosphate. L-Histidinol phosphate + 2-Oxoglutarate <=> 3-(Imidazol-4-yl)-2-oxopropyl phosphate + L-Glutamate (R03243, EC 2.6.1.9). Catalysed by histidinol-phosphate aminotransferase: hisC (FP0958).
8) L-Histidinol phosphate => L-Histidinol. L-Histidinol phosphate + H2O <=> L-Histidinol + Orthophosphate (R03013, EC 3.1.3.15). Catalysed by imidazoleglycerol-phosphate dehydratase / histidinol-phosphatase: hisB.
9) L-Histidinol => L-Histidinal. L-Histidinol + NAD+ <=> L-Histidinal + NADH + H+ (R03012, EC 1.1.1.23). Catalysed by histidinol dehydrogenase: hisD (FP0959).
10) L-Histidinal => L-Histidine. L-Histidinal + H2O + NAD+ <=> L-Histidine + NADH + H+ (R01163, EC 1.1.1.23). Catalysed by histidinol dehydrogenase: hisD.

Tryptophan biosynthesis, chorismate => tryptophan (module M00023, complete in this genome):
1) Chorismate => Anthranilate. Chorismate + Ammonia <=> Anthranilate + Pyruvate + H2O (R00985, EC 4.1.3.27). Catalysed by anthranilate synthase component I: trpE (FP0513); anthranilate synthase component II: pabA (FP0512). Alternatively: Chorismate + L-Glutamine <=> Anthranilate + Pyruvate + L-Glutamate (R00986, EC 4.1.3.27). Catalysed by anthranilate synthase component I: trpE; anthranilate synthase component II: pabA.
2) Anthranilate => N-(5-Phospho-D-ribosyl)anthranilate. N-(5-Phospho-D-ribosyl)anthranilate + Diphosphate <=> Anthranilate + 5-Phospho-alpha-D-ribose 1-diphosphate (R01073, EC 2.4.2.18). Catalysed by anthranilate phosphoribosyltransferase: trpD (FP0511).
3) N-(5-Phospho-D-ribosyl)anthranilate <=> 1-(2-Carboxyphenylamino)-1-deoxy-D-ribulose 5-phosphate (R03509, EC 5.3.1.24). Catalysed by phosphoribosylanthranilate isomerase: trpF (FP0509).
4) 1-(2-Carboxyphenylamino)-1-deoxy-D-ribulose 5-phosphate => Indoleglycerol phosphate. 1-(2-Carboxyphenylamino)-1-deoxy-D-ribulose 5-phosphate <=> Indoleglycerol phosphate + CO2 + H2O (R03508, EC 4.1.1.48). Catalysed by indole-3-glycerol phosphate synthase: trpC (FP0510).
5) Indoleglycerol phosphate => L-Tryptophan. L-Serine + Indoleglycerol phosphate <=> L-Tryptophan + D-Glyceraldehyde 3-phosphate + H2O (R02722, EC 4.2.1.20). Catalysed by tryptophan synthase alpha chain: trpA (FP0507); tryptophan synthase beta chain: trpB (FP0508).

Glycolysis, core module involving three-carbon compounds (module M00002, complete in this genome):
1) Glycerone phosphate <=> D-Glyceraldehyde 3-phosphate. D-Glyceraldehyde 3-phosphate <=> Glycerone phosphate (R01015, EC 5.3.1.1). Catalysed by triosephosphate isomerase (TIM): tpiA (FP1429).
2) D-Glyceraldehyde 3-phosphate <=> 3-Phospho-D-glyceroyl phosphate. D-Glyceraldehyde 3-phosphate + Orthophosphate + NAD+ <=> 3-Phospho-D-glyceroyl phosphate + NADH + H+ (R01061, EC 1.2.1.12). Catalysed by glyceraldehyde 3-phosphate dehydrogenase (phosphorylating): gapA2 (FP1217), gapA1 (FP1470), gapA3 (FP1613).
3) 3-Phospho-D-glyceroyl phosphate <=> 3-Phospho-D-glycerate. ATP + 3-Phospho-D-glycerate <=> ADP + 3-Phospho-D-glyceroyl phosphate (R01512, EC 2.7.2.3). Catalysed by phosphoglycerate kinase: pgk (FP0018).
4) 3-Phospho-D-glycerate <=> 2-Phospho-D-glycerate. 2-Phospho-D-glycerate <=> 3-Phospho-D-glycerate (R01518, EC 5.4.2.12). Catalysed by 2,3-bisphosphoglycerate-independent phosphoglycerate mutase: gpmI (FP2135).
5) 2-Phospho-D-glycerate <=> Phosphoenolpyruvate. 2-Phospho-D-glycerate <=> Phosphoenolpyruvate + H2O (R00658, EC 4.2.1.11). Catalysed by enolase 1/2/3: eno (FP1309).
6) Phosphoenolpyruvate => Pyruvate. ATP + Pyruvate <=> ADP + Phosphoenolpyruvate (R00200, EC 2.7.1.40). Catalysed by pyruvate kinase: pykA (FP0204).

Pentose phosphate pathway, non-oxidative phase, fructose-6P => ribose-5P (module M00007, complete in this genome):
1) D-Fructose 6-phosphate + D-Glyceraldehyde 3-phosphate <=> D-Erythrose 4-phosphate + D-Xylulose 5-phosphate (R01067, EC 2.2.1.1). Catalysed by transketolase: tktA (FP0682), tktC (FP0683).
2) D-Erythrose 4-phosphate + D-Fructose 6-phosphate <=> Sedoheptulose 7-phosphate + D-Glyceraldehyde 3-phosphate. Sedoheptulose 7-phosphate + D-Glyceraldehyde 3-phosphate <=> D-Erythrose 4-phosphate + D-Fructose 6-phosphate (R08575, EC 2.2.1.2). Catalysed by transaldolase: tal (FP1048).
3) Sedoheptulose 7-phosphate + D-Glyceraldehyde 3-phosphate <=> D-Ribose 5-phosphate + D-Xylulose 5-phosphate (R01641, EC 2.2.1.1). Catalysed by transketolase: tktA, tktC.
4) D-Xylulose 5-phosphate <=> D-Ribulose 5-phosphate. D-Ribulose 5-phosphate <=> D-Xylulose 5-phosphate (R01529, EC 5.1.3.1). Catalysed by ribulose-phosphate 3-epimerase: rpe (FP2049).
5) D-Ribulose 5-phosphate <=> D-Ribose 5-phosphate. D-Ribose 5-phosphate <=> D-Ribulose 5-phosphate (R01056, EC 5.3.1.6). Catalysed by ribose 5-phosphate isomerase B: rpiB (FP2488).

Citrate cycle, first carbon oxidation, oxaloacetate => 2-oxoglutarate (module M00010, complete in this genome):
1) Oxaloacetate + Acetyl-CoA => Citrate. Citrate + CoA <=> Acetyl-CoA + H2O + Oxaloacetate (R00351, EC 2.3.3.1). Catalysed by citrate synthase: gltA (FP1308).
2) Citrate => Isocitrate. Citrate <=> cis-Aconitate + H2O (R01325, EC 4.2.1.3). Catalysed by aconitate hydratase: acnA (FP1164). Then: Isocitrate <=> cis-Aconitate + H2O (R01900, EC 4.2.1.3). Catalysed by aconitate hydratase: acnA. Alternatively: Citrate <=> Isocitrate (R01324, EC 4.2.1.3). Catalysed by aconitate hydratase: acnA.
3) Isocitrate => 2-Oxoglutarate. Isocitrate + NADP+ <=> Oxalosuccinate + NADPH + H+ (R01899, EC 1.1.1.42). Catalysed by isocitrate dehydrogenase: icd (FP1872). Then: Oxalosuccinate <=> 2-Oxoglutarate + CO2 (R00268, EC 1.1.1.42). Catalysed by isocitrate dehydrogenase: icd. Alternatively: Isocitrate + NADP+ <=> 2-Oxoglutarate + CO2 + NADPH + H+ (R00267, EC 1.1.1.42). Catalysed by isocitrate dehydrogenase: icd.

Cysteine biosynthesis, homocysteine + serine => cysteine (module M00338, complete in this genome):
1) L-Serine + L-Homocysteine => L-Cystathionine. L-Serine + L-Homocysteine <=> L-Cystathionine + H2O (R01290, EC 4.2.1.22). Catalysed by cystathionine beta-synthase: FP0871, FP1196.
2) L-Cystathionine => L-Cysteine. L-Cystathionine + H2O <=> L-Cysteine + Ammonia + 2-Oxobutanoate (R01001, EC 4.4.1.1). Catalysed by cystathionine gamma-lyase: FP0354.

Lysine biosynthesis, succinyl-DAP pathway, aspartate => lysine (module M00016, partly present):
1) L-Aspartate => 4-Phospho-L-aspartate. ATP + L-Aspartate <=> ADP + 4-Phospho-L-aspartate (R00480, EC 2.7.2.4). Catalysed by aspartate kinase: lysC (FP0302); bifunctional aspartokinase / homoserine dehydrogenase 1: FP0255.
2) 4-Phospho-L-aspartate => L-Aspartate 4-semialdehyde. L-Aspartate 4-semialdehyde + Orthophosphate + NADP+ <=> 4-Phospho-L-aspartate + NADPH + H+ (R02291, EC 1.2.1.11). Catalysed by aspartate-semialdehyde dehydrogenase: asd (FP0524).
3) L-Aspartate 4-semialdehyde => (2S,4S)-4-Hydroxy-2,3,4,5-tetrahydrodipicolinate. L-Aspartate 4-semialdehyde + Pyruvate <=> (2S,4S)-4-Hydroxy-2,3,4,5-tetrahydrodipicolinate + H2O (R10147, EC 4.3.3.7). Catalysed by 4-hydroxy-tetrahydrodipicolinate synthase: dapA (FP1836).
4) (2S,4S)-4-Hydroxy-2,3,4,5-tetrahydrodipicolinate => 2,3,4,5-Tetrahydrodipicolinate. 2,3,4,5-Tetrahydrodipicolinate + NAD+ + H2O <=> (2S,4S)-4-Hydroxy-2,3,4,5-tetrahydrodipicolinate + NADH + H+ (R04198, EC 1.17.1.8). Catalysed by 4-hydroxy-tetrahydrodipicolinate reductase: dapB (FP1128). Alternatively: 2,3,4,5-Tetrahydrodipicolinate + NADP+ + H2O <=> (2S,4S)-4-Hydroxy-2,3,4,5-tetrahydrodipicolinate + NADPH + H+ (R04199, EC 1.17.1.8). Catalysed by 4-hydroxy-tetrahydrodipicolinate reductase: dapB.
5) 2,3,4,5-Tetrahydrodipicolinate => N-Succinyl-2-L-amino-6-oxoheptanedioate. Succinyl-CoA + 2,3,4,5-Tetrahydrodipicolinate + H2O <=> CoA + N-Succinyl-2-L-amino-6-oxoheptanedioate (R04365, EC 2.3.1.117). Catalysed by 2,3,4,5-tetrahydropyridine-2,6-dicarboxylate N-succinyltransferase: dapD (FP1628).
6) N-Succinyl-2-L-amino-6-oxoheptanedioate => N-Succinyl-LL-2,6-diaminoheptanedioate. N-Succinyl-LL-2,6-diaminoheptanedioate + 2-Oxoglutarate <=> N-Succinyl-2-L-amino-6-oxoheptanedioate + L-Glutamate (R04475, EC 2.6.1.17). Catalysed by acetylornithine/N-succinyldiaminopimelate aminotransferase: argD (FP1771).
7) N-Succinyl-LL-2,6-diaminoheptanedioate => LL-2,6-Diaminoheptanedioate. Reaction R02734. No gene is listed for this step.
8) LL-2,6-Diaminoheptanedioate <=> meso-2,6-Diaminoheptanedioate (R02735, EC 5.1.1.7). Catalysed by diaminopimelate epimerase: dapF (FP1215).
9) meso-2,6-Diaminoheptanedioate => L-Lysine. Reaction R00451. No gene is listed for this step.

Shikimate pathway, phosphoenolpyruvate + erythrose-4P => chorismate (module M00022, partly present):
1) Phosphoenolpyruvate + D-Erythrose 4-phosphate => 2-Dehydro-3-deoxy-D-arabino-heptonate 7-phosphate. Reaction R01826. No gene is listed for this step.
2) 2-Dehydro-3-deoxy-D-arabino-heptonate 7-phosphate => 3-Dehydroquinate. 2-Dehydro-3-deoxy-D-arabino-heptonate 7-phosphate <=> 3-Dehydroquinate + Orthophosphate (R03083, EC 4.2.3.4). Catalysed by 3-dehydroquinate synthase: aroB (FP1707).
3) 3-Dehydroquinate => 3-Dehydroshikimate. 3-Dehydroquinate <=> 3-Dehydroshikimate + H2O (R03084, EC 4.2.1.10). Catalysed by 3-dehydroquinate dehydratase II: aroQ (FP2018).
4) 3-Dehydroshikimate => Shikimate. Reaction R02413. No gene is listed for this step.
5) Shikimate => Shikimate 3-phosphate. ATP + Shikimate <=> ADP + Shikimate 3-phosphate (R02412, EC 2.7.1.71). Catalysed by shikimate kinase: aroK (FP1443).
6) Shikimate 3-phosphate => 5-O-(1-Carboxyvinyl)-3-phosphoshikimate. Phosphoenolpyruvate + Shikimate 3-phosphate <=> Orthophosphate + 5-O-(1-Carboxyvinyl)-3-phosphoshikimate (R03460, EC 2.5.1.19). Catalysed by 3-phosphoshikimate 1-carboxyvinyltransferase: aroA (FP0241).
7) 5-O-(1-Carboxyvinyl)-3-phosphoshikimate => Chorismate. 5-O-(1-Carboxyvinyl)-3-phosphoshikimate <=> Chorismate + Orthophosphate (R01714, EC 4.2.3.5). Catalysed by chorismate synthase: aroC (FP0765).

Methionine biosynthesis, aspartate => homoserine => methionine (module M00017, partly present):
1) L-Aspartate => 4-Phospho-L-aspartate. Reaction R00480 (lysC, FP0255), as in step 1 of module M00016.
2) 4-Phospho-L-aspartate => L-Aspartate 4-semialdehyde. Reaction R02291 (asd), as in step 2 of module M00016.
3) L-Aspartate 4-semialdehyde => L-Homoserine. L-Homoserine + NAD+ <=> L-Aspartate 4-semialdehyde + NADH + H+ (R01773, EC 1.1.1.3). Catalysed by bifunctional aspartokinase / homoserine dehydrogenase 1: FP0255. Alternatively: L-Homoserine + NADP+ <=> L-Aspartate 4-semialdehyde + NADPH + H+ (R01775, EC 1.1.1.3). Catalysed by bifunctional aspartokinase / homoserine dehydrogenase 1: FP0255.
4) L-Homoserine => O-Succinyl-L-homoserine. Reaction R01777. No gene is listed for this step.
5) O-Succinyl-L-homoserine => L-Cystathionine. Reaction R03260. No gene is listed for this step.
6) From the product of step 3: L-Homoserine => O-Phospho-L-homoserine. Reaction R01771. No gene is listed for this step.
7) O-Phospho-L-homoserine => L-Cystathionine. Reaction R13363. No gene is listed for this step.
8) L-Cystathionine => L-Homocysteine. L-Cystathionine + H2O <=> L-Homocysteine + Ammonia + Pyruvate (R01286, EC 4.4.1.13). Catalysed by cysteine-S-conjugate beta-lyase: FP0354.
9) L-Homocysteine => L-Methionine. Reaction R00946 or R04405. No gene is listed for this step.

Phenylalanine biosynthesis, chorismate => phenylpyruvate => phenylalanine (module M00024, partly present):
1) Chorismate <=> Prephenate (R01715, EC 5.4.99.5). Catalysed by chorismate mutase: FP0249.
2) Prephenate => Phenylpyruvate. Prephenate <=> Phenylpyruvate + H2O + CO2 (R01373, EC 4.2.1.51). Catalysed by prephenate dehydratase: pheA (FP0251).
3) Phenylpyruvate => L-Phenylalanine. L-Phenylalanine + 2-Oxoglutarate <=> Phenylpyruvate + L-Glutamate (R00694, EC 2.6.1.1, 2.6.1.9). Catalysed by aspartate aminotransferase: aspC1 (FP0412), aspC2 (FP1696); histidinol-phosphate aminotransferase: hisC.

Serine biosynthesis, glycerate-3P => serine (module M00020, partly present):
1) 3-Phospho-D-glycerate <=> 3-Phosphonooxypyruvate. 3-Phospho-D-glycerate + NAD+ <=> 3-Phosphonooxypyruvate + NADH + H+ (R01513, EC 1.1.1.95). Catalysed by D-3-phosphoglycerate dehydrogenase / 2-oxoglutarate reductase: FP0064, serA (FP0639).
2) 3-Phosphonooxypyruvate <=> O-Phospho-L-serine. O-Phospho-L-serine + 2-Oxoglutarate <=> 3-Phosphonooxypyruvate + L-Glutamate (R04173, EC 2.6.1.52). Catalysed by phosphoserine aminotransferase: serC (FP0640).
3) O-Phospho-L-serine => L-Serine. Reaction R00582. No gene is listed for this step.

Formaldehyde assimilation, ribulose monophosphate pathway (module M00345, partly present):
1) D-Ribulose 5-phosphate + Formaldehyde <=> D-arabino-Hex-3-ulose 6-phosphate. Reaction R05338. No gene is listed for this step.
2) D-arabino-Hex-3-ulose 6-phosphate <=> D-Fructose 6-phosphate. Reaction R05339. No gene is listed for this step.
3) D-Fructose 6-phosphate <=> D-Fructose 1,6-bisphosphate. ATP + D-Fructose 6-phosphate <=> ADP + D-Fructose 1,6-bisphosphate (R00756, EC 2.7.1.11). Catalysed by 6-phosphofructokinase 1: pfkA (FP1614).
4) D-Fructose 1,6-bisphosphate <=> D-Glyceraldehyde 3-phosphate. D-Fructose 1,6-bisphosphate <=> Glycerone phosphate + D-Glyceraldehyde 3-phosphate (R01068, EC 4.1.2.13). Catalysed by fructose-bisphosphate aldolase, class II: fbaA (FP0323).

Further reactions:
N-Acetyl-L-glutamate 5-semialdehyde => N-Acetylornithine. N-Acetylornithine + 2-Oxoglutarate <=> N-Acetyl-L-glutamate 5-semialdehyde + L-Glutamate (R02283, EC 2.6.1.11). Catalysed by acetylornithine/N-succinyldiaminopimelate aminotransferase: argD.
2,3,4,5-Tetrahydrodipicolinate => LL-2,6-Diaminoheptanedioate. LL-2,6-Diaminoheptanedioate + 2-Oxoglutarate <=> 2,3,4,5-Tetrahydrodipicolinate + L-Glutamate + H2O (R07613, EC 2.6.1.83). Catalysed by LL-diaminopimelate aminotransferase: aspC3 (FP0250).
L-Threonine => 2-Oxobutanoate. L-Threonine <=> 2-Oxobutanoate + Ammonia (R00996, EC 4.3.1.19). Catalysed by threonine dehydratase: ilvA (FP0445).
L-Methionine => S-Adenosyl-L-methionine. Orthophosphate + Diphosphate + S-Adenosyl-L-methionine <=> ATP + L-Methionine + H2O (R00177, EC 2.5.1.6). Catalysed by S-adenosylmethionine synthetase: metK (FP0268).
(S)-1-Pyrroline-5-carboxylate => L-Proline. L-Proline + NADP+ <=> (S)-1-Pyrroline-5-carboxylate + NADPH + H+ (R01251, EC 1.5.1.2). Catalysed by pyrroline-5-carboxylate reductase: proC (FP0066).
3-(4-Hydroxyphenyl)pyruvate => L-Tyrosine. L-Tyrosine + 2-Oxoglutarate <=> 3-(4-Hydroxyphenyl)pyruvate + L-Glutamate (R00734, EC 2.6.1.1, 2.6.1.9). Catalysed by aspartate aminotransferase: aspC1, aspC2; histidinol-phosphate aminotransferase: hisC.
L-Arogenate => L-Phenylalanine. L-Arogenate <=> L-Phenylalanine + H2O + CO2 (R00691, EC 4.2.1.51). Catalysed by prephenate dehydratase: pheA.
L-Serine => O-Acetyl-L-serine. L-Serine + Acetyl-CoA <=> O-Acetyl-L-serine + CoA (R00586, EC 2.3.1.30). Catalysed by serine O-acetyltransferase: FP1248, FP1253.
D-Ribose 5-phosphate => 5-Phospho-alpha-D-ribose 1-diphosphate. ATP + D-Ribose 5-phosphate <=> AMP + 5-Phospho-alpha-D-ribose 1-diphosphate (R01049, EC 2.7.6.1). Catalysed by ribose-phosphate pyrophosphokinase: prsA (FP0147).
L-Aspartate <=> Oxaloacetate. L-Aspartate + 2-Oxoglutarate <=> Oxaloacetate + L-Glutamate (R00355, EC 2.6.1.1). Catalysed by aspartate aminotransferase: aspC1, aspC2.
L-Aspartate => L-Asparagine. ATP + L-Aspartate + L-Glutamine + H2O <=> AMP + Diphosphate + L-Asparagine + L-Glutamate (R00578, EC 6.3.5.4). Catalysed by asparagine synthase (glutamine-hydrolysing): FP0526, asnB (FP1997).
L-Glutamate => L-Glutamine. ATP + L-Glutamate + Ammonia <=> ADP + Orthophosphate + L-Glutamine (R00253, EC 6.3.1.2). Catalysed by glutamine synthetase: glnA (FP0545).
L-Threonine <=> Glycine. L-Threonine <=> Glycine + Acetaldehyde (R00751, EC 4.1.2.48). Catalysed by threonine aldolase: ltaE (FP0874).
Glycine <=> L-Serine. 5,10-Methylenetetrahydrofolate + Glycine + H2O <=> Tetrahydrofolate + L-Serine (R00945, EC 2.1.2.1). Catalysed by glycine hydroxymethyltransferase: glyA (FP0681).
L-Serine => Pyruvate. L-Serine <=> Pyruvate + Ammonia (R00220, EC 4.3.1.17, 4.3.1.19). Catalysed by L-serine dehydratase: sdaA (FP0884); threonine dehydratase: ilvA.
(S)-1-Pyrroline-5-carboxylate => L-Proline. L-Proline + NAD+ <=> (S)-1-Pyrroline-5-carboxylate + NADH + H+ (R01248, EC 1.5.1.2). Catalysed by pyrroline-5-carboxylate reductase: proC.
L-Phenylalanine => L-Tyrosine. Tetrahydrobiopterin + L-Phenylalanine + Oxygen <=> Dihydrobiopterin + L-Tyrosine + H2O (R01795, EC 1.14.16.1). Catalysed by phenylalanine-4-hydroxylase: phhA (FP1954).
L-Histidinol => L-Histidine. L-Histidinol + 2 NAD+ + H2O <=> L-Histidine + 2 NADH + 2 H+ (R01158, EC 1.1.1.23). Catalysed by histidinol dehydrogenase: hisD.
L-Leucine <=> 4-Methyl-2-oxopentanoate. L-Leucine + 2-Oxoglutarate <=> 4-Methyl-2-oxopentanoate + L-Glutamate (R01090, EC 2.6.1.42). Catalysed by branched-chain amino acid aminotransferase: ilvE, FP1741, FP2006.

Modules complete in this genome:
Valine/isoleucine biosynthesis, pyruvate => valine / 2-oxobutanoate => isoleucine (M00019)
Tryptophan biosynthesis, chorismate => tryptophan (M00023)
Histidine biosynthesis, PRPP => histidine (M00026)
Cysteine biosynthesis, homocysteine + serine => cysteine (M00338)
Citrate cycle, first carbon oxidation, oxaloacetate => 2-oxoglutarate (M00010)
Glycolysis, core module involving three-carbon compounds (M00002)
PRPP biosynthesis, ribose-5P => PRPP (M00005)
Pentose phosphate pathway, non-oxidative phase, fructose-6P => ribose-5P (M00007)
Isoleucine biosynthesis, threonine => 2-oxobutanoate => isoleucine (M00570)
